AGORA2 Campylobacter jejuni subsp doylei 269 97: Nucleotide sugar metabolism
Organism: Campylobacter jejuni subsp doylei 269 97
7 reactions and 10 genes.

1. GTP:alpha-D-glucose-1-phosphate guanylyltransferase
   D-Glucose 1-phosphate + GTP + H+ -> GDP-glucose + Diphosphate  (cytosol)
   Genes: WP_011990338.1 or JJD26997_RS05565

2. CDP-3,6-dideoxy-D-glucose 2-epimerase
   CDP-3,6-dideoxy-D-glucose <-> CDP-3,6-dideoxy-D-mannose  (cytosol)
   Genes: JJD26997_RS01740 or JJD26997_RS01755 or WP_041176516.1 or WP_011989716.1

3. ADP:glucose-1-phosphate adenylyltransferase
   ADP + D-Glucose 1-phosphate + H+ <-> ADP alpha-D-glucoside(2-) + phosphate  (cytosol)
   Genes: WP_011990902.1

4. Glucose-1-Phosphate Thymidylyltransferase, EC 2.7.7.24
   dTTP + D-Glucose 1-phosphate + H+ -> dTDP-glucose(2-) + Diphosphate  (cytosol)

5. DTDPglucose 4, 6-Dehydratase, EC 4.2.1.46
   dTDP-glucose(2-) -> dTDP-4-dehydro-6-deoxy-alpha-D-glucose(2-) + H2O  (cytosol)

6. UDP-4-amino-4-deoxy-L-arabinose--oxoglutarate aminotransferase
   L-glutamate + UDP-4-ketopentose <-> 2-Oxoglutarate + UDP-4-amino-4-deoxy-L-arabinose  (cytosol)
   Genes: WP_011989746.1

7. ATP:D-ribose-5-phosphate 1-phosphotransferase
   ATP + alpha-D-Ribose 5-phosphate <-> ADP + H+ + D-Ribose 1,5-bisphosphate  (cytosol)
   Genes: JJD26997_RS03975 or WP_011990080.1

Genes: WP_011990338.1, JJD26997_RS05565, JJD26997_RS01740, JJD26997_RS01755, WP_041176516.1, WP_011989716.1, WP_011990902.1, WP_011989746.1, JJD26997_RS03975, WP_011990080.1